# Riboflavin metabolism - Escherichia coli O9 HS (commensal)
KEGG pathway ecx00740
Organism: Escherichia coli O9 HS (commensal) (Prokaryotes > Bacteria > Enterobacteria > Escherichia)
Projected from a reference pathway through KEGG orthologs, so not all of it need apply to this organism.
Class: Metabolism > Metabolism of cofactors and vitamins

[Riboflavin biosynthesis, plants and bacteria, GTP => riboflavin/FMN/FAD (module M00125, complete in this genome)]
1) GTP => 2,5-Diamino-6-(5-phospho-D-ribosylamino)pyrimidin-4(3H)-one. GTP + 4 H2O <=> Formate + 2,5-Diamino-6-(5-phospho-D-ribosylamino)pyrimidin-4(3H)-one + 2 Orthophosphate (R00425, EC 3.5.4.25). Catalysed by GTP cyclohydrolase II: ribA (EcHS_A1388).
2) 2,5-Diamino-6-(5-phospho-D-ribosylamino)pyrimidin-4(3H)-one => 5-Amino-6-(5'-phosphoribosylamino)uracil. 2,5-Diamino-6-(5-phospho-D-ribosylamino)pyrimidin-4(3H)-one + H2O <=> 5-Amino-6-(5'-phosphoribosylamino)uracil + Ammonia (R03459, EC 3.5.4.26). Catalysed by diaminohydroxyphosphoribosylaminopyrimidine deaminase / 5-amino-6-(5-phosphoribosylamino)uracil reductase: ribD (EcHS_A0485).
3) 5-Amino-6-(5'-phosphoribosylamino)uracil => 5-Amino-6-(5'-phospho-D-ribitylamino)uracil. 5-Amino-6-(5'-phospho-D-ribitylamino)uracil + NADP+ <=> 5-Amino-6-(5'-phosphoribosylamino)uracil + NADPH + H+ (R03458, EC 1.1.1.193). Catalysed by diaminohydroxyphosphoribosylaminopyrimidine deaminase / 5-amino-6-(5-phosphoribosylamino)uracil reductase: ribD.
4) 5-Amino-6-(5'-phospho-D-ribitylamino)uracil => 5-Amino-6-(1-D-ribitylamino)uracil. 5-Amino-6-(5'-phospho-D-ribitylamino)uracil + H2O <=> 5-Amino-6-(1-D-ribitylamino)uracil + Orthophosphate (R07280, EC 3.1.3.104). Catalysed by FMN hydrolase / 5-amino-6-(5-phospho-D-ribitylamino)uracil phosphatase: ybjI (EcHS_A0906); FMN hydrolase / 5-amino-6-(5-phospho-D-ribitylamino)uracil phosphatase: EcHS_A4037.
5) New starting compound: D-Ribulose 5-phosphate => L-3,4-Dihydroxybutan-2-one 4-phosphate. D-Ribulose 5-phosphate <=> L-3,4-Dihydroxybutan-2-one 4-phosphate + Formate (R07281, EC 4.1.99.12). Catalysed by 3,4-dihydroxy 2-butanone 4-phosphate synthase: ribB (EcHS_A3219).
6) 5-Amino-6-(1-D-ribitylamino)uracil + L-3,4-Dihydroxybutan-2-one 4-phosphate => 6,7-Dimethyl-8-(D-ribityl)lumazine. 5-Amino-6-(1-D-ribitylamino)uracil + L-3,4-Dihydroxybutan-2-one 4-phosphate <=> 6,7-Dimethyl-8-(D-ribityl)lumazine + 2 H2O + Orthophosphate (R04457, EC 2.5.1.78). Catalysed by 6,7-dimethyl-8-ribityllumazine synthase: ribH (EcHS_A0486).
7) 6,7-Dimethyl-8-(D-ribityl)lumazine => Riboflavin. 2 6,7-Dimethyl-8-(D-ribityl)lumazine <=> Riboflavin + 5-Amino-6-(1-D-ribitylamino)uracil (R00066, EC 2.5.1.9). Catalysed by riboflavin synthase: ribE (EcHS_A1742).
8) Riboflavin => FMN. ATP + Riboflavin <=> ADP + FMN (R00549, EC 2.7.1.26). Catalysed by riboflavin kinase / FMN adenylyltransferase: ribF (EcHS_A0027).
9) FMN => FAD. ATP + FMN <=> Diphosphate + FAD (R00161, EC 2.7.7.2). Catalysed by riboflavin kinase / FMN adenylyltransferase: ribF.

[Further reactions]
  FMN => Riboflavin. FMN + H2O <=> Riboflavin + Orthophosphate (R00548, EC 3.1.3.102, 3.1.3.2). Catalysed by 4-phytase / acid phosphatase: appA (EcHS_A1089); FMN hydrolase / 5-amino-6-(5-phospho-D-ribitylamino)uracil phosphatase: ybjI; FMN hydrolase / 5-amino-6-(5-phospho-D-ribitylamino)uracil phosphatase: EcHS_A4037.
  Riboflavin => Reduced riboflavin. Reduced riboflavin + NADP+ <=> Riboflavin + NADPH + H+ (R05707, EC 1.5.1.41). Catalysed by NAD(P)H-flavin reductase: fre (EcHS_A4066).
  FMN => Reduced FMN. Reduced FMN + NAD+ <=> FMN + NADH + H+ (R05705, EC 1.5.1.36, 1.5.1.41). Catalysed by flavin reductase (NADH): hpaC (EcHS_A4575); NAD(P)H-flavin reductase: fre.
  Dimethylallyl phosphate + Reduced FMN => Prenylated FMNH2. Dimethylallyl phosphate + Reduced FMN <=> Prenylated FMNH2 + Orthophosphate (R11225, EC 2.5.1.129). Catalysed by flavin prenyltransferase: ubiX (EcHS_A2462).
  FMN => Reduced FMN. Reduced FMN + NADP+ <=> FMN + NADPH + H+ (R05706, EC 1.5.1.38). Catalysed by FMN reductase: EcHS_A1046.
  Riboflavin => Reduced riboflavin. Reduced riboflavin + NAD+ <=> Riboflavin + NADH + H+ (R09750, EC 1.5.1.36, 1.5.1.41). Catalysed by flavin reductase (NADH): hpaC; NAD(P)H-flavin reductase: fre.
  FAD => FADH2. FADH2 + NAD+ <=> FAD + NADH + H+ (R09748, EC 1.5.1.36). Catalysed by flavin reductase (NADH): hpaC.
  Dimethylallyl diphosphate => Dimethylallyl phosphate. Dimethylallyl diphosphate + H2O <=> Dimethylallyl phosphate + Orthophosphate (R12896, EC 3.6.1.-). Catalysed by ADP-ribose diphosphatase: EcHS_A3212; phosphatase NudJ: EcHS_A1254.
  Prenol => Dimethylallyl phosphate. Prenol + ATP <=> Dimethylallyl phosphate + ADP (R12897, EC 2.7.1.-). Catalysed by hydroxyethylthiazole kinase: thiM (EcHS_A2240).

[Modules complete in this genome]
  Riboflavin biosynthesis, plants and bacteria, GTP => riboflavin/FMN/FAD (M00125)
